Metabolic pathways - Thermotoga sp. RQ7 (part 4 of 5)
KEGG pathway thr01100
Organism: Thermotoga sp. RQ7 (Prokaryotes > Bacteria > Thermotogota > Thermotoga)
Derived from the reference map by orthology, which does not show that the pathway is active here.

## Further reactions
* Ubiquinone + NADH + H+ => Ubiquinol + NAD+. Ubiquinone + NADH + H+ + 4 H+ <=> Ubiquinol + NAD+ + 4 H+ (R11945, EC 7.1.1.2). Catalysed by NADH-quinone oxidoreductase subunit B: TRQ7_08260; NADH-quinone oxidoreductase subunit C: TRQ7_08255; NADH-quinone oxidoreductase subunit D: TRQ7_08250; NADH-quinone oxidoreductase subunit E: TRQ7_03760, TRQ7_04905; NADH-quinone oxidoreductase subunit F: TRQ7_03755, TRQ7_04915; NADH-quinone oxidoreductase subunit H: TRQ7_08265.
* D-Ribose 5-phosphate <=> 5-Phospho-alpha-D-ribose 1-diphosphate. ATP + D-Ribose 5-phosphate <=> AMP + 5-Phospho-alpha-D-ribose 1-diphosphate (R01049, EC 2.7.6.1). Catalysed by ribose-phosphate pyrophosphokinase: TRQ7_05570.
* ADP + Orthophosphate <=> ATP + H2O. ATP + H2O <=> ADP + Orthophosphate (R00086, EC 3.6.1.15). Catalysed by nucleoside-triphosphatase: TRQ7_04775.
* D-Ribose 5-phosphate + D-Glyceraldehyde 3-phosphate + L-Glutamine <=> Pyridoxal phosphate. D-Ribose 5-phosphate + D-Glyceraldehyde 3-phosphate + L-Glutamine <=> Pyridoxal phosphate + L-Glutamate + 3 H2O + Orthophosphate (R10089, EC 4.3.3.6). Catalysed by pyridoxal 5'-phosphate synthase pdxS subunit: TRQ7_02470; pyridoxal 5'-phosphate synthase pdxT subunit: TRQ7_02475.
* 2-Oxoadipate <=> Glutaryl-CoA. 2-Oxoadipate + CoA + NAD+ <=> Glutaryl-CoA + CO2 + NADH + H+ (R01933, EC 1.2.1.-). Catalysed by dihydrolipoyl dehydrogenase: TRQ7_03075.
* Malonyl-[acyl-carrier protein] + Hexadecanoyl-[acp] <=> 3-Oxostearoyl-[acp]. Hexadecanoyl-[acp] + Malonyl-[acyl-carrier protein] <=> 3-Oxostearoyl-[acp] + Acyl-carrier protein + CO2 (R07762, EC 2.3.1.179). Catalysed by 3-oxoacyl-[acyl-carrier-protein] synthase II: TRQ7_00640.
* 3-Oxostearoyl-[acp] <=> (3R)-3-Hydroxyoctadecanoyl-[acyl-carrier protein]. 3-Oxostearoyl-[acp] + NADPH + H+ <=> (3R)-3-Hydroxyoctadecanoyl-[acyl-carrier protein] + NADP+ (R07763, EC 1.1.1.100). Catalysed by 3-oxoacyl-[acyl-carrier protein] reductase: TRQ7_05995, TRQ7_08485.
* (3R)-3-Hydroxyoctadecanoyl-[acyl-carrier protein] <=> (2E)-Octadecenoyl-[acp]. (3R)-3-Hydroxyoctadecanoyl-[acyl-carrier protein] <=> (2E)-Octadecenoyl-[acp] + H2O (R07764, EC 2.3.1.-, 4.2.1.-). Catalysed by 3-hydroxyacyl-[acyl-carrier-protein] dehydratase: TRQ7_00645.
* (2E)-Octadecenoyl-[acp] <=> Octadecanoyl-[acyl-carrier protein]. (2E)-Octadecenoyl-[acp] + NADH + H+ <=> Octadecanoyl-[acyl-carrier protein] + NAD+ (R07765, EC 1.3.1.9). Catalysed by enoyl-[acyl-carrier protein] reductase II: TRQ7_00650.
* Retinol <=> Retinal. Retinol + NAD+ <=> Retinal + NADH + H+ (R02124, EC 1.1.1.1). Catalysed by alcohol dehydrogenase: TRQ7_04415.
* CoA <=> Acyl-carrier protein. CoA + Apo-[acyl-carrier protein] <=> Adenosine 3',5'-bisphosphate + Acyl-carrier protein (R01625, EC 2.7.8.7). Catalysed by holo-[acyl-carrier protein] synthase: acpS (TRQ7_01210).
* Pantetheine 4'-phosphate <=> Dephospho-CoA. Dephospho-CoA + H2O <=> Pantetheine 4'-phosphate + AMP (R03036, EC 3.6.1.9). Catalysed by nucleoside triphosphate diphosphatase: TRQ7_00070.
* Propanoyl-CoA <=> Propanoyl phosphate. Propanoyl-CoA + Orthophosphate <=> Propanoyl phosphate + CoA (R00921, EC 2.3.1.8). Catalysed by phosphate acetyltransferase: TRQ7_08660; putative phosphotransacetylase: TRQ7_03025.
* Fumarate <=> L-Aspartate. L-Aspartate <=> Fumarate + Ammonia (R00490, EC 4.3.1.1). Catalysed by aspartate ammonia-lyase: TRQ7_02635.
* L-Glutamate <=> L-Glutamine. L-Glutamine + H2O <=> L-Glutamate + Ammonia (R00256, EC 3.5.1.2, 6.3.5.5). Catalysed by carbamoyl-phosphate synthase large subunit: TRQ7_00850, carB; carbamoyl-phosphate synthase small subunit: TRQ7_02020; phosphoribosylformylglycinamidine synthase subunit PurQ / glutaminase: TRQ7_08115.
* 2-Oxoglutarate <=> L-Glutamate. 2 L-Glutamate + NADP+ <=> L-Glutamine + 2-Oxoglutarate + NADPH + H+ (R00114, EC 1.4.1.13). Catalysed by glutamate synthase (NADPH) small chain: TRQ7_05510, TRQ7_08245.
* 2-Oxoglutarate <=> L-Glutamate. L-Glutamate + NAD+ + H2O <=> 2-Oxoglutarate + Ammonia + NADH + H+ (R00243, EC 1.4.1.3). Catalysed by glutamate dehydrogenase (NAD(P)+): TRQ7_09235.
* (4R)-4-Hydroxy-2-oxoglutarate <=> L-erythro-4-Hydroxyglutamate. L-erythro-4-Hydroxyglutamate + 2-Oxoglutarate <=> (4R)-4-Hydroxy-2-oxoglutarate + L-Glutamate (R05052, EC 2.6.1.1). Catalysed by aspartate aminotransferase: TRQ7_05865, TRQ7_08065.
* L-Serine + Glyoxylate <=> Glycine + Hydroxypyruvate. L-Serine + Pyruvate <=> Hydroxypyruvate + L-Alanine (R00585, EC 2.6.1.51). Catalysed by serine---pyruvate transaminase: TRQ7_07440.
* Glycine <=> L-Threonine. L-Threonine <=> Glycine + Acetaldehyde (R00751, EC 4.1.2.48). Catalysed by threonine aldolase: TRQ7_06140.
* Ammonia <=> Hydroxylamine. Ammonia + NAD+ + H2O <=> Hydroxylamine + NADH + H+ (R00143, EC 1.7.99.1). Catalysed by hydroxylamine reductase: TRQ7_08470.
* Acetyl phosphate <=> Acetate. Acetyl phosphate + H2O <=> Acetate + Orthophosphate (R00317, EC 3.6.1.7). Catalysed by acylphosphatase: TRQ7_07215.
* Pyruvate <=> (S)-Lactate. (S)-Lactate + NAD+ <=> Pyruvate + NADH + H+ (R00703, EC 1.1.1.27). Catalysed by L-lactate dehydrogenase: TRQ7_05435.
* L-Cysteate <=> 3-Sulfopyruvate. L-Cysteate + 2-Oxoglutarate <=> 3-Sulfopyruvate + L-Glutamate (R02433, EC 2.6.1.1). Catalysed by aspartate aminotransferase: TRQ7_05865, TRQ7_08065.
* D-Alanine <=> D-Alanyl-D-alanine. ATP + 2 D-Alanine <=> ADP + Orthophosphate + D-Alanyl-D-alanine (R01150, EC 6.3.2.4). Catalysed by D-alanine-D-alanine ligase: TRQ7_03600.
* 3-Sulfinylpyruvate <=> 3-Sulfino-L-alanine. 3-Sulfino-L-alanine + 2-Oxoglutarate <=> 3-Sulfinylpyruvate + L-Glutamate (R02619, EC 2.6.1.1). Catalysed by aspartate aminotransferase: TRQ7_05865, TRQ7_08065.
* L-Cysteine + [Enzyme]-cysteine <=> [Enzyme]-S-sulfanylcysteine. [Enzyme]-cysteine + L-Cysteine <=> [Enzyme]-S-sulfanylcysteine + L-Alanine (R07460, EC 2.8.1.7). Catalysed by cysteine desulfurase: TRQ7_05835.
* Mercaptopyruvate <=> L-Cysteine. L-Cysteine + 2-Oxoglutarate <=> Mercaptopyruvate + Glutamate (R00896, EC 2.6.1.1). Catalysed by aspartate aminotransferase: TRQ7_05865, TRQ7_08065.
* Phosphoenolpyruvate <=> Pyruvate. Nucleoside triphosphate + Pyruvate <=> NDP + Phosphoenolpyruvate (R02320, EC 2.7.1.40). Catalysed by pyruvate kinase: TRQ7_03855.
* Oxaloacetate <=> Pyruvate. Oxaloacetate + 2 Sodium cation <=> Pyruvate + CO2 + 2 Sodium cation (R12212, EC 7.2.4.2). Catalysed by oxaloacetate decarboxylase (Na+ extruding) subunit alpha: TRQ7_04330; carboxybiotin decarboxylase: TRQ7_00235.
* 2-Oxoglutarate <=> Succinyl-CoA. 2-Oxoglutarate + CoA + NAD+ <=> Succinyl-CoA + CO2 + NADH + H+ (R08549, EC 1.2.1.105). Catalysed by dihydrolipoyl dehydrogenase: TRQ7_03075.
* D-Glutamate <=> D-Glutamine. D-Glutamine + H2O <=> D-Glutamate + Ammonia (R01579, EC 3.5.1.2). Catalysed by phosphoribosylformylglycinamidine synthase subunit PurQ / glutaminase: TRQ7_08115.
* 5'-Methylthioadenosine <=> 5'-S-Methyl-5'-thioinosine. 5'-Methylthioadenosine + H2O <=> 5'-S-Methyl-5'-thioinosine + Ammonia (R09660, EC 3.5.4.31). Catalysed by 5-methylthioadenosine/S-adenosylhomocysteine deaminase: TRQ7_09565.
* 2-Phenylacetamide <=> Phenylacetic acid. 2-Phenylacetamide + H2O <=> Phenylacetic acid + Ammonia (R02540, EC 3.5.1.4). Catalysed by amidase: TRQ7_04375.
* Mandelonitrile <=> Prunasin. Prunasin + H2O <=> Mandelonitrile + D-Glucose (R02558, EC 3.2.1.21). Catalysed by beta-glucosidase: TRQ7_04830; beta-glucosidase: TRQ7_05335.
* Prunasin <=> Amygdalin. Prunasin + D-Glucose <=> Amygdalin + H2O (R02985, EC 3.2.1.21). Catalysed by beta-glucosidase: TRQ7_04830; beta-glucosidase: TRQ7_05335.
* Quercetin <=> Isoquercitrin. Isoquercitrin + H2O <=> Quercetin + beta-D-Glucose (R13065, EC 3.2.1.21). Catalysed by beta-glucosidase: TRQ7_04830; beta-glucosidase: TRQ7_05335.
* Glycerone phosphate <=> Methylglyoxal. Glycerone phosphate <=> Methylglyoxal + Orthophosphate (R01016, EC 4.2.3.3). Catalysed by methylglyoxal synthase: TRQ7_08410.
* D-Fructose 6-phosphate <=> D-Fructose 1,6-bisphosphate. Diphosphate + D-Fructose 6-phosphate <=> Orthophosphate + D-Fructose 1,6-bisphosphate (R00764, EC 2.7.1.90). Catalysed by ATP-dependent phosphofructokinase / diphosphate-dependent phosphofructokinase: TRQ7_03380.
* D-Ribulose 5-phosphate <=> D-Ribulose. ATP + D-Ribulose <=> ADP + D-Ribulose 5-phosphate (R01526, EC 2.7.1.16). Catalysed by ribulokinase: TRQ7_03405.
* GTP <=> GMP. GTP + H2O <=> GMP + Diphosphate (R00426, EC 3.6.1.9). Catalysed by nucleoside triphosphate diphosphatase: TRQ7_00070.
* GTP <=> Guanosine 3'-diphosphate 5'-triphosphate. ATP + GTP <=> AMP + Guanosine 3'-diphosphate 5'-triphosphate (R00429, EC 2.7.6.5). Catalysed by GTP diphosphokinase / guanosine-3',5'-bis(diphosphate) 3'-diphosphatase: TRQ7_01015.
* Guanosine 3',5'-bis(diphosphate) <=> GDP. Guanosine 3',5'-bis(diphosphate) + H2O <=> GDP + Diphosphate (R00336, EC 3.1.7.2). Catalysed by GTP diphosphokinase / guanosine-3',5'-bis(diphosphate) 3'-diphosphatase: TRQ7_01015.
* GDP <=> GTP. GTP + Pyruvate <=> GDP + Phosphoenolpyruvate (R00430, EC 2.7.1.40). Catalysed by pyruvate kinase: TRQ7_03855.
* Guanine <=> GMP. GMP + Diphosphate <=> Guanine + 5-Phospho-alpha-D-ribose 1-diphosphate (R01229, EC 2.4.2.8). Catalysed by hypoxanthine phosphoribosyltransferase: TRQ7_03865.
* Xanthine <=> Xanthosine 5'-phosphate. Xanthosine 5'-phosphate + Diphosphate <=> Xanthine + 5-Phospho-alpha-D-ribose 1-diphosphate (R02142, EC 2.4.2.8). Catalysed by hypoxanthine phosphoribosyltransferase: TRQ7_03865.
* Xanthosine 5'-phosphate <=> Xanthosine. Xanthosine 5'-phosphate + H2O <=> Xanthosine + Orthophosphate (R02719, EC 3.1.3.5). Catalysed by 5'/3'-nucleotidase: TRQ7_05060; 5'-nucleotidase / UDP-sugar diphosphatase: TRQ7_05490.
* Xanthosine <=> Xanthine. Xanthosine + Orthophosphate <=> Xanthine + alpha-D-Ribose 1-phosphate (R02297, EC 2.4.2.1). Catalysed by purine-nucleoside phosphorylase: TRQ7_05740, TRQ7_06105.
* dGTP <=> dGMP. dGTP + H2O <=> dGMP + Diphosphate (R01855, EC 3.6.1.-). Catalysed by XTP/dITP diphosphohydrolase: TRQ7_04165.
* Deoxyguanosine <=> dGMP. dGMP + H2O <=> Deoxyguanosine + Orthophosphate (R01968, EC 3.1.3.5). Catalysed by 5'/3'-nucleotidase: TRQ7_05060; 5'-nucleotidase / UDP-sugar diphosphatase: TRQ7_05490.
* Deoxyguanosine <=> Guanine. Deoxyguanosine + Orthophosphate <=> Guanine + 2-Deoxy-D-ribose 1-phosphate (R01969, EC 2.4.2.1). Catalysed by purine-nucleoside phosphorylase: TRQ7_05740, TRQ7_06105.
* GTP <=> dGTP. GTP + Formate <=> dGTP + CO2 + H2O (R11633, EC 1.1.98.6). Catalysed by ribonucleoside-triphosphate reductase (formate): TRQ7_03055.
* Dihydrofolate <=> Folate. Dihydrofolate + NAD+ <=> Folate + NADH + H+ (R02235, EC 1.5.1.3). Catalysed by dihydrofolate reductase: TRQ7_05505.
* Folate <=> Tetrahydrofolate. Tetrahydrofolate + 2 NAD+ <=> Folate + 2 NADH + 2 H+ (R00937, EC 1.5.1.3). Catalysed by dihydrofolate reductase: TRQ7_05505.
* Tetrahydrofolate <=> Folinic acid. Folinic acid + L-Glutamate <=> Tetrahydrofolate + N-Formyl-L-glutamate (R03189, EC 2.1.2.5). Catalysed by glutamate formiminotransferase / 5-formyltetrahydrofolate cyclo-ligase: TRQ7_00425.
* Folinic acid <=> 5,10-Methenyltetrahydrofolate. ATP + Folinic acid + H+ <=> ADP + Orthophosphate + 5,10-Methenyltetrahydrofolate (R02301, EC 6.3.3.2). Catalysed by glutamate formiminotransferase / 5-formyltetrahydrofolate cyclo-ligase: TRQ7_00425.
* 5,10-Methenyltetrahydrofolate <=> 5-Formiminotetrahydrofolate. 5-Formiminotetrahydrofolate + H+ <=> 5,10-Methenyltetrahydrofolate + Ammonia (R02302, EC 4.3.1.4). Catalysed by formiminotetrahydrofolate cyclodeaminase: TRQ7_07195.
* Tetrahydrofolate <=> 10-Formyltetrahydrofolate. L-Methionyl-tRNA + 10-Formyltetrahydrofolate <=> Tetrahydrofolate + N-Formylmethionyl-tRNA (R03940, EC 2.1.2.9). Catalysed by methionyl-tRNA formyltransferase: TRQ7_02180.
* Tetrahydrofolate <=> 5,10-Methenyltetrahydrofolate. 5'-Phosphoribosylglycinamide + 5,10-Methenyltetrahydrofolate + H2O <=> 5'-Phosphoribosyl-N-formylglycinamide + Tetrahydrofolate (R04326, EC 2.1.2.2). Catalysed by phosphoribosylglycinamide formyltransferase 1: TRQ7_08100.
* Folate <=> Tetrahydrofolate. Tetrahydrofolate + 2 NADP+ <=> Folate + 2 NADPH + 2 H+ (R00940, EC 1.5.1.3). Catalysed by dihydrofolate reductase: TRQ7_05505.
* Dihydrofolate <=> Folate. Dihydrofolate + NADP+ <=> Folate + NADPH + H+ (R02236, EC 1.5.1.3). Catalysed by dihydrofolate reductase: TRQ7_05505.
* L-Methionine <=> Methanethiol. O-Acetyl-L-homoserine + Methanethiol <=> L-Methionine + Acetate (R00651, EC 2.5.1.49). Catalysed by O-acetylhomoserine (thiol)-lyase: TRQ7_00225.
* Adenosine <=> Adenine. Adenosine + Orthophosphate <=> Adenine + alpha-D-Ribose 1-phosphate (R01561, EC 2.4.2.1). Catalysed by purine-nucleoside phosphorylase: TRQ7_05740, TRQ7_06105.
* AMP <=> Adenine. AMP + Diphosphate <=> Adenine + 5-Phospho-alpha-D-ribose 1-diphosphate (R00190, EC 2.4.2.7). Catalysed by adenine phosphoribosyltransferase: TRQ7_07530.
* ATP <=> AMP. ATP + H2O <=> AMP + Diphosphate (R00087, EC 3.6.1.9). Catalysed by nucleoside triphosphate diphosphatase: TRQ7_00070.
* dATP <=> dADP. dATP + Pyruvate <=> dADP + Phosphoenolpyruvate (R01138, EC 2.7.1.40). Catalysed by pyruvate kinase: TRQ7_03855.
* dADP <=> dAMP. ATP + dAMP <=> ADP + dADP (R01547, EC 2.7.4.3). Catalysed by adenylate kinase: TRQ7_06510.
* dAMP <=> Deoxyadenosine. dAMP + H2O <=> Deoxyadenosine + Orthophosphate (R02088, EC 3.1.3.5). Catalysed by 5'/3'-nucleotidase: TRQ7_05060; 5'-nucleotidase / UDP-sugar diphosphatase: TRQ7_05490.
* Deoxyadenosine <=> Adenine. Deoxyadenosine + Orthophosphate <=> Adenine + 2-Deoxy-D-ribose 1-phosphate (R02557, EC 2.4.2.1). Catalysed by purine-nucleoside phosphorylase: TRQ7_05740, TRQ7_06105.
* ATP <=> dATP. ATP + Formate <=> dATP + CO2 + H2O (R11634, EC 1.1.98.6). Catalysed by ribonucleoside-triphosphate reductase (formate): TRQ7_03055.
* L-Methionine <=> L-Methionine S-oxide. L-Methionine + Thioredoxin disulfide + H2O <=> L-Methionine S-oxide + Thioredoxin (R02025, EC 1.8.4.14). Catalysed by L-methionine (R)-S-oxide reductase: TRQ7_02230.
* Cob(I)yrinate a,c diamide <=> Adenosyl cobyrinate a,c diamide. Cob(I)yrinate a,c diamide + ATP <=> Adenosyl cobyrinate a,c diamide + Triphosphate (R05220, EC 2.5.1.17). Catalysed by cob(I)alamin adenosyltransferase: TRQ7_06590.
* 1-(5'-Phosphoribosyl)-5-amino-4-imidazolecarboxamide <=> 5-Amino-4-imidazolecarboxyamide. 1-(5'-Phosphoribosyl)-5-amino-4-imidazolecarboxamide + Diphosphate <=> 5-Amino-4-imidazolecarboxyamide + 5-Phospho-alpha-D-ribose 1-diphosphate (R04378, EC 2.4.2.7). Catalysed by adenine phosphoribosyltransferase: TRQ7_07530.
* Hypoxanthine <=> Deoxyinosine. Deoxyinosine + Orthophosphate <=> Hypoxanthine + 2-Deoxy-D-ribose 1-phosphate (R02748, EC 2.4.2.1). Catalysed by purine-nucleoside phosphorylase: TRQ7_05740, TRQ7_06105.
* IMP <=> Hypoxanthine. IMP + Diphosphate <=> Hypoxanthine + 5-Phospho-alpha-D-ribose 1-diphosphate (R01132, EC 2.4.2.8). Catalysed by hypoxanthine phosphoribosyltransferase: TRQ7_03865.
* Dimethylallyl diphosphate <=> tRNA containing 6-isopentenyladenosine. Dimethylallyl diphosphate + tRNA adenine <=> Diphosphate + tRNA containing 6-isopentenyladenosine (R01122, EC 2.5.1.75). Catalysed by tRNA dimethylallyltransferase: TRQ7_02195.
* 2-Oxobutanoate <=> Propanoyl-CoA. 2 Oxidized ferredoxin + 2-Oxobutanoate + CoA <=> 2 Reduced ferredoxin + Propanoyl-CoA + CO2 + 2 H+ (R01199, EC 1.2.7.1). Catalysed by pyruvate ferredoxin oxidoreductase alpha subunit: porA; pyruvate ferredoxin oxidoreductase beta subunit: TRQ7_04875; pyruvate ferredoxin oxidoreductase delta subunit: TRQ7_04885; pyruvate ferredoxin oxidoreductase gamma subunit: TRQ7_04890.
* alpha-D-Glucose <=> D-Fructose (R00878, EC 5.3.1.5). Catalysed by xylose isomerase: TRQ7_05035.
* D-Fructose <=> D-Fructose 6-phosphate. ATP + D-Fructose <=> ADP + D-Fructose 6-phosphate (R00760, EC 2.7.1.4). Catalysed by fructokinase: TRQ7_03345.
* D-Fructose 1-phosphate <=> Glycerone phosphate. D-Fructose 1-phosphate <=> Glycerone phosphate + D-Glyceraldehyde (R02568, EC 4.1.2.13). Catalysed by fructose-bisphosphate aldolase, class II: kbaY; fructose-bisphosphate aldolase, class I: TRQ7_03325.
* D-Fructose 1-phosphate <=> D-Fructose 1,6-bisphosphate. ATP + D-Fructose 1-phosphate <=> ADP + D-Fructose 1,6-bisphosphate (R13203, EC 2.7.1.56). Catalysed by 1-phosphofructokinase: TRQ7_00500.
* alpha-D-Glucose <=> beta-D-Glucose (R01602, EC 5.1.3.3). Catalysed by aldose 1-epimerase: TRQ7_03430.
* beta-D-Glucose <=> beta-D-Glucose 6-phosphate. ATP + beta-D-Glucose <=> ADP + beta-D-Glucose 6-phosphate (R01600, EC 2.7.1.2). Catalysed by glucokinase: TRQ7_06560.
* CTP <=> CMP. CTP + H2O <=> CMP + Diphosphate (R00515, EC 3.6.1.9, 3.6.1.-). Catalysed by nucleoside triphosphate diphosphatase: TRQ7_00070; nucleoside triphosphate pyrophosphatase: TRQ7_07175.
* CMP <=> Cytidine. CMP + H2O <=> Cytidine + Orthophosphate (R00511, EC 3.1.3.5). Catalysed by 5'/3'-nucleotidase: TRQ7_05060; 5'-nucleotidase / UDP-sugar diphosphatase: TRQ7_05490.
* Cytidine <=> Uridine. Cytidine + H2O <=> Uridine + Ammonia (R01878, EC 3.5.4.5). Catalysed by cytidine deaminase: TRQ7_00410.
* Uracil <=> Pseudouridine 5'-phosphate. Uracil + D-Ribose 5-phosphate <=> Pseudouridine 5'-phosphate + H2O (R01055, EC 4.2.1.70). Catalysed by pseudouridylate synthase: TRQ7_06595.
* Cytidine <=> Cytosine. Cytidine + Orthophosphate <=> Cytosine + alpha-D-Ribose 1-phosphate (R02296, EC 2.4.2.2). Catalysed by pyrimidine-nucleoside phosphorylase: deoA.
* CMP <=> Cytidine. ATP + Cytidine <=> ADP + CMP (R00513, EC 2.7.1.48). Catalysed by uridine kinase: TRQ7_00905.
* CMP <=> Cytidine. UTP + Cytidine <=> UDP + CMP (R00516). Catalysed by uridine kinase: TRQ7_00905.
* CMP <=> Cytidine. GTP + Cytidine <=> GDP + CMP (R00517, EC 2.7.1.48). Catalysed by uridine kinase: TRQ7_00905.
* CMP <=> Cytidine. dATP + Cytidine <=> dADP + CMP (R01548). Catalysed by uridine kinase: TRQ7_00905.
* CMP <=> Cytidine. dGTP + Cytidine <=> dGDP + CMP (R02091). Catalysed by uridine kinase: TRQ7_00905.
* CMP <=> Cytidine. dCTP + Cytidine <=> dCDP + CMP (R02371). Catalysed by uridine kinase: TRQ7_00905.
* CMP <=> Cytidine. dUTP + Cytidine <=> dUDP + CMP (R02372). Catalysed by uridine kinase: TRQ7_00905.
* CDP <=> CMP. ATP + CMP <=> ADP + CDP (R00512, EC 2.7.4.25). Catalysed by CMP/dCMP kinase: TRQ7_06705.
* dUDP <=> dUMP. ATP + dUMP <=> ADP + dUDP (R02098, EC 2.7.4.9). Catalysed by dTMP kinase: TRQ7_08800.
* dUMP <=> dCMP. dCMP + H2O <=> dUMP + Ammonia (R01663, EC 3.5.4.12). Catalysed by dCMP deaminase: TRQ7_02825.
* dUTP <=> UTP. UTP + Formate <=> dUTP + CO2 + H2O (R11635, EC 1.1.98.6). Catalysed by ribonucleoside-triphosphate reductase (formate): TRQ7_03055.
* CTP <=> dCTP. CTP + Formate <=> dCTP + CO2 + H2O (R11636, EC 1.1.98.6). Catalysed by ribonucleoside-triphosphate reductase (formate): TRQ7_03055.
* Glutaconyl-1-CoA <=> Crotonoyl-CoA. Glutaconyl-1-CoA <=> Crotonoyl-CoA + CO2 (R03028, EC 1.3.8.6, 7.2.4.5). Catalysed by carboxybiotin decarboxylase: TRQ7_00235.
* L-Serine <=> 5,10-Methylenetetrahydromethanopterin. L-Serine + 5,6,7,8-Tetrahydromethanopterin <=> 5,10-Methylenetetrahydromethanopterin + Glycine + H2O (R09099, EC 2.1.2.1). Catalysed by glycine hydroxymethyltransferase: glyA.
* Chitobiose <=> N-Acetyl-D-glucosamine. Chitobiose + H2O <=> 2 N-Acetyl-D-glucosamine (R00022, EC 3.2.1.52). Catalysed by beta-N-acetylhexosaminidase: TRQ7_00605.
* Hydroxyproline <=> L-1-Pyrroline-3-hydroxy-5-carboxylate. Hydroxyproline + NAD+ <=> L-1-Pyrroline-3-hydroxy-5-carboxylate + NADH + H+ (R03291, EC 1.5.1.2). Catalysed by pyrroline-5-carboxylate reductase: TRQ7_01910.
* Hydroxyproline <=> L-1-Pyrroline-3-hydroxy-5-carboxylate. Hydroxyproline + NADP+ <=> L-1-Pyrroline-3-hydroxy-5-carboxylate + NADPH + H+ (R03293, EC 1.5.1.2). Catalysed by pyrroline-5-carboxylate reductase: TRQ7_01910.
* alpha-D-Ribose 1-phosphate <=> D-Ribose 5-phosphate (R01057, EC 5.4.2.7). Catalysed by phosphopentomutase: TRQ7_04125.
* UMP <=> UTP. UTP + H2O <=> UMP + Diphosphate (R00662, EC 3.6.1.9, 3.6.1.-). Catalysed by nucleoside triphosphate diphosphatase: TRQ7_00070; nucleoside triphosphate pyrophosphatase: TRQ7_07175.
* UMP <=> Uridine. UMP + H2O <=> Uridine + Orthophosphate (R00963, EC 3.1.3.5). Catalysed by 5'/3'-nucleotidase: TRQ7_05060; 5'-nucleotidase / UDP-sugar diphosphatase: TRQ7_05490.
* UMP <=> Uracil. UMP + Diphosphate <=> Uracil + 5-Phospho-alpha-D-ribose 1-diphosphate (R00966, EC 2.4.2.9). Catalysed by uracil phosphoribosyltransferase: TRQ7_01060.
* UMP <=> Uridine. UTP + Uridine <=> UDP + UMP (R00967). Catalysed by uridine kinase: TRQ7_00905.
* UMP <=> Uridine. GTP + Uridine <=> GDP + UMP (R00968, EC 2.7.1.48). Catalysed by uridine kinase: TRQ7_00905.
* UMP <=> Uridine. ITP + Uridine <=> IDP + UMP (R00970). Catalysed by uridine kinase: TRQ7_00905.
* UMP <=> Uridine. dGTP + Uridine <=> dGDP + UMP (R01880). Catalysed by uridine kinase: TRQ7_00905.
* UMP <=> Uridine. dTTP + Uridine <=> dTDP + UMP (R02097). Catalysed by uridine kinase: TRQ7_00905.
* UMP <=> Uridine. dCTP + Uridine <=> dCDP + UMP (R02327). Catalysed by uridine kinase: TRQ7_00905.
* UMP <=> Uridine. dUTP + Uridine <=> dUDP + UMP (R02332). Catalysed by uridine kinase: TRQ7_00905.
* Thiamin diphosphate <=> Thiamin monophosphate. Thiamin diphosphate + H2O <=> Thiamin monophosphate + Orthophosphate (R00615, EC 3.6.1.15, 3.6.1.-). Catalysed by nucleoside-triphosphatase: TRQ7_04775; ribosome biogenesis GTPase / thiamine phosphate phosphatase: TRQ7_05960.
* Thiamin diphosphate <=> Thiamin triphosphate. Thiamin diphosphate + ADP <=> Thiamin triphosphate + AMP (R11319, EC 2.7.4.3). Catalysed by adenylate kinase: TRQ7_06510.
* Inositol 1-phosphate <=> myo-Inositol. Inositol 1-phosphate + H2O <=> myo-Inositol + Orthophosphate (R01185, EC 3.1.3.25). Catalysed by myo-inositol-1(or 4)-monophosphatase: TRQ7_06850.
* myo-Inositol <=> 2,4,6/3,5-Pentahydroxycyclohexanone. myo-Inositol + NAD+ <=> 2,4,6/3,5-Pentahydroxycyclohexanone + NADH + H+ (R01183, EC 1.1.1.18). Catalysed by myo-inositol 2-dehydrogenase / D-chiro-inositol 1-dehydrogenase: TRQ7_02775.
* 2,4,6/3,5-Pentahydroxycyclohexanone <=> 3-Dehydro-scyllo-inosose. 2,4,6/3,5-Pentahydroxycyclohexanone + NAD+ <=> 3-Dehydro-scyllo-inosose + NADH + H+ (R11770, EC 1.1.1.-). Catalysed by scyllo-inosose 3-dehydrogenase: TRQ7_02785.
* 3-Dehydro-scyllo-inosose <=> 5-Dehydro-L-gluconate. 3-Dehydro-scyllo-inosose + H2O <=> 5-Dehydro-L-gluconate (R11771, EC 3.7.1.-). Catalysed by 3-dehydro-scyllo-inosose hydrolase: TRQ7_02780.
* 5-Dehydro-L-gluconate <=> D-Tagaturonate (R11772, EC 5.1.-.-). Catalysed by 5-keto-L-gluconate epimerase: TRQ7_02765.
* D-Tagaturonate <=> D-Fructuronate (R11624, EC 5.1.2.7). Catalysed by tagaturonate epimerase: TRQ7_02655.
* 2-Polyprenyl-6-methoxy-1,4-benzoquinone <=> 2-Polyprenyl-3-methyl-6-methoxy-1,4-benzoquinone. 2-Polyprenyl-6-methoxy-1,4-benzoquinone + S-Adenosyl-L-methionine <=> 2-Polyprenyl-3-methyl-6-methoxy-1,4-benzoquinone + S-Adenosyl-L-homocysteine (R08774). Catalysed by demethylmenaquinone methyltransferase / 2-methoxy-6-polyprenyl-1,4-benzoquinol methylase: TRQ7_00890.
* meso-2,6-Diaminoheptanedioate <=> UDP-N-acetylmuramoyl-L-alanyl-gamma-D-glutamyl-meso-2,6-diaminopimelate. ATP + UDP-N-acetylmuramoyl-L-alanyl-D-glutamate + meso-2,6-Diaminoheptanedioate <=> ADP + Orthophosphate + UDP-N-acetylmuramoyl-L-alanyl-gamma-D-glutamyl-meso-2,6-diaminopimelate (R02788, EC 6.3.2.13). Catalysed by UDP-N-acetylmuramoyl-L-alanyl-D-glutamate--2,6-diaminopimelate ligase: TRQ7_03710.
* UDP-N-acetylmuramoyl-L-alanyl-gamma-D-glutamyl-meso-2,6-diaminopimelate <=> UDP-N-acetylmuramoyl-L-alanyl-D-glutamyl-6-carboxy-L-lysyl-D-alanyl-D-alanine. ATP + UDP-N-acetylmuramoyl-L-alanyl-gamma-D-glutamyl-meso-2,6-diaminopimelate + D-Alanyl-D-alanine <=> ADP + Orthophosphate + UDP-N-acetylmuramoyl-L-alanyl-D-glutamyl-6-carboxy-L-lysyl-D-alanyl-D-alanine (R04617, EC 6.3.2.10). Catalysed by UDP-N-acetylmuramoyl-tripeptide--D-alanyl-D-alanine ligase: TRQ7_03715.
* UDP-N-acetylmuramoyl-L-alanyl-D-glutamyl-6-carboxy-L-lysyl-D-alanyl-D-alanine <=> Undecaprenyl-diphospho-N-acetylmuramoyl-L-alanyl-D-glutamyl-meso-2,6-diaminopimeloyl-D-alanyl-D-alanine. UDP-N-acetylmuramoyl-L-alanyl-D-glutamyl-6-carboxy-L-lysyl-D-alanyl-D-alanine + di-trans,poly-cis-Undecaprenyl phosphate <=> UMP + Undecaprenyl-diphospho-N-acetylmuramoyl-L-alanyl-D-glutamyl-meso-2,6-diaminopimeloyl-D-alanyl-D-alanine (R05630, EC 2.7.8.13). Catalysed by phospho-N-acetylmuramoyl-pentapeptide-transferase: mraY (TRQ7_03720).
* Undecaprenyl-diphospho-N-acetylmuramoyl-L-alanyl-D-glutamyl-meso-2,6-diaminopimeloyl-D-alanyl-D-alanine <=> Undecaprenyl-diphospho-N-acetylmuramoyl-(N-acetylglucosamine)-L-alanyl-D-glutamyl-meso-2,6-diaminopimeloyl-D-alanyl-D-alanine. Undecaprenyl-diphospho-N-acetylmuramoyl-L-alanyl-D-glutamyl-meso-2,6-diaminopimeloyl-D-alanyl-D-alanine + UDP-N-acetyl-alpha-D-glucosamine <=> Undecaprenyl-diphospho-N-acetylmuramoyl-(N-acetylglucosamine)-L-alanyl-D-glutamyl-meso-2,6-diaminopimeloyl-D-alanyl-D-alanine + UDP (R05032, EC 2.4.1.227). Catalysed by UDP-N-acetylglucosamine--N-acetylmuramyl-(pentapeptide) pyrophosphoryl-undecaprenol N-acetylglucosamine transferase: TRQ7_03735.
* UDP-glucose <=> D-Glucose 1-phosphate. UDP-glucose + H2O <=> UMP + D-Glucose 1-phosphate (R00287, EC 3.6.1.9). Catalysed by nucleoside triphosphate diphosphatase: TRQ7_00070.
* Sucrose <=> D-Glucose + D-Fructose. Sucrose + H2O <=> D-Fructose + D-Glucose (R00801, EC 3.2.1.26). Catalysed by beta-fructofuranosidase: TRQ7_06855.
* D-Glucose + ADP-glucose <=> alpha,alpha-Trehalose. ADP-glucose + D-Glucose <=> alpha,alpha-Trehalose + ADP (R08946, EC 2.4.1.245). Catalysed by trehalose synthase: TRQ7_02890.
* Cellobiose <=> D-Glucose. Cellobiose + H2O <=> 2 D-Glucose (R00306, EC 3.2.1.21). Catalysed by beta-glucosidase: TRQ7_04830; beta-glucosidase: TRQ7_05335.
* Cellobiose <=> D-Glucose 1-phosphate. Cellobiose + Orthophosphate <=> D-Glucose 1-phosphate + D-Glucose (R00952, EC 2.4.1.20). Catalysed by cellobiose phosphorylase: TRQ7_05340.
* Cellulose <=> Cellodextrin. Cellulose + H2O <=> Cellulose + Cellodextrin (R11307, EC 3.2.1.4). Catalysed by endoglucanase: TRQ7_07005, TRQ7_09085.
* Cellodextrin <=> Cellobiose. Cellodextrin + (n-2) H2O <=> (n-2) D-Glucose + Cellobiose (R02887, EC 3.2.1.21). Catalysed by beta-glucosidase: TRQ7_04830; beta-glucosidase: TRQ7_05335.
* Cellodextrin <=> Cellobiose (R11308, EC 3.2.1.4). Catalysed by endoglucanase: TRQ7_07005, TRQ7_09085.
* beta-D-Glucoside <=> D-Glucose. beta-D-Glucoside + H2O <=> D-Glucose + ROH (R03527, EC 3.2.1.21). Catalysed by beta-glucosidase: TRQ7_04830; beta-glucosidase: TRQ7_05335.
* UDP-glucose <=> alpha,alpha-Trehalose. UDP-glucose + D-Glucose <=> alpha,alpha-Trehalose + UDP (R11306, EC 2.4.1.245). Catalysed by trehalose synthase: TRQ7_02890.
* L-Xylulose <=> L-Xylulose 1-phosphate. ATP + L-Xylulose <=> ADP + L-Xylulose 1-phosphate (R01902, EC 2.7.1.5). Catalysed by rhamnulokinase: TRQ7_08945.
* L-Xylulose 1-phosphate <=> Glycolaldehyde. L-Xylulose 1-phosphate <=> Glycerone phosphate + Glycolaldehyde (R01785, EC 4.1.2.19). Catalysed by rhamnulose-1-phosphate aldolase: TRQ7_08950.
* L-Arabinose <=> L-Ribulose (R01761, EC 5.3.1.4). Catalysed by L-arabinose isomerase: TRQ7_03515.
* (Indol-3-yl)acetamide <=> Indole-3-acetate. (Indol-3-yl)acetamide + H2O <=> Indole-3-acetate + Ammonia (R03096, EC 3.5.1.4). Catalysed by amidase: TRQ7_04375.
* Nicotinate D-ribonucleotide <=> Nicotinate. Nicotinate D-ribonucleotide + Diphosphate + ADP + Orthophosphate <=> Nicotinate + 5-Phospho-alpha-D-ribose 1-diphosphate + ATP + H2O + H+ (R01724, EC 6.3.4.21). Catalysed by nicotinate phosphoribosyltransferase: TRQ7_02465.
* Nicotinate <=> Nicotinamide. Nicotinamide + H2O <=> Nicotinate + Ammonia (R01268, EC 3.5.1.19). Catalysed by nicotinamidase/pyrazinamidase: TRQ7_02460.
* Nicotinate D-ribonucleotide <=> Deamino-NAD+. Deamino-NAD+ + H2O <=> AMP + Nicotinate D-ribonucleotide (R03004, EC 3.6.1.9). Catalysed by nucleoside triphosphate diphosphatase: TRQ7_00070.
* Nicotinate D-ribonucleotide <=> Nicotinate D-ribonucleoside. Nicotinate D-ribonucleotide + H2O <=> Nicotinate D-ribonucleoside + Orthophosphate (R03346, EC 3.1.3.5). Catalysed by 5'/3'-nucleotidase: TRQ7_05060; 5'-nucleotidase / UDP-sugar diphosphatase: TRQ7_05490.
* Nicotinate D-ribonucleoside <=> Nicotinate. Nicotinate D-ribonucleoside + Orthophosphate <=> Nicotinate + alpha-D-Ribose 1-phosphate + H+ (R02295, EC 2.4.2.1). Catalysed by purine-nucleoside phosphorylase: TRQ7_05740, TRQ7_06105.
* NAD+ <=> NADP+. ATP + NAD+ <=> ADP + NADP+ (R00104, EC 2.7.1.23). Catalysed by NAD+ kinase: pnk (TRQ7_06085).
